One subsystem of filtered-Reactions.tbl (DriesClose/Validation-PaRMMoSaHN), a genome-scale metabolic model of an organism or community that the file does not name: 3 reactions and 2 genes.

- ATP + L-Glutamate <=> ADP + L-Glutamyl 5-phosphate in the cytosol. ATP:L-glutamate 5-phosphotransferase (EC 2.7.2.11), encoded by OCPOBL_08150.
- H+ + NADPH + L-Glutamyl 5-phosphate => Phosphate + NADP + L-Glutamate5-semialdehyde in the cytosol. L-glutamate-5-semialdehyde:NADP+ 5-oxidoreductase (phosphorylating) (EC 1.2.1.41), encoded by OCPOBL_13910.
- NADPH + L-Glutamyl 1-phosphate => Phosphate + NADP + L-Glutamate1-semialdehyde in the cytosol. (S)-4-Amino-5-oxopentanoate:NADP+ 5-oxidoreductase (EC 1.2.1.41), encoded by OCPOBL_13910.

Genes: OCPOBL_08150, OCPOBL_13910

Subsystem: L-Ndelta-acetylornithine biosynthesis